A KEGG organism pathway
Organism: Limosilactobacillus reuteri TD1 (Prokaryotes > Bacteria > Bacilli > Limosilactobacillus)
The steps and any description are KEGG's general ones. This genome's genes are matched to them by orthology.

Genes
* N134_01490: aspartate racemase [K01779; EC 5.1.1.13]

This pathway is Nonribosomal peptide structures - Limosilactobacillus reuteri TD1.
KEGG pathway lrr01054
Class: Metabolism > Metabolism of terpenoids and polyketides
